One subsystem of 685782.3 (emmamglass/ProbioticsAndWomensHealth), a genome-scale metabolic model of Bartonella rochalimae ATCC BAA-1498: 7 reactions and 5 genes.
The model file names no subsystems; reactions are grouped by the subsystem or pathway that their identifiers have in BiGG, VMH, KEGG or MetaCyc, so a group may be only a fragment of its pathway.
The model names genes by KEGG entries, such as fnu:FN1424. These are probably homologs, not this organism's own genes.

1. Butanoyl-CoA:oxygen 2-oxidoreductase, EC 1.3.3.6, 1.3.8.1, 1.3.99.-
   Butyryl-CoA + FAD ⇌ Crotonyl-CoA + FADH2  (cytosol)
   Genes: fnu:FN1424 or boz:DBV39_00575

2. Probable Enoyl-Coa Hydratase/Isomerase, EC 4.2.1.-, 4.2.1.17, 4.2.1.55
   H2O + Crotonyl-CoA ⇌ (S)-3-Hydroxybutyryl-CoA  (cytosol)
   Genes: dex:HWD60_13890

3. Lauroyl-CoA:(acceptor) 2,3-oxidoreductase, EC 1.3.3.6, 1.3.99.-, 1.3.99.13
   FADH2 + (2E)-Dodecenoyl-CoA → Lauroyl-CoA + FAD  (cytosol)
   Genes: boz:DBV39_00575

4. Octanoyl-CoA:oxygen 2-oxidoreductase, EC 1.3.3.6, 1.3.99.-, 1.3.99.13
   FADH2 + (2E)-Octenoyl-CoA → Octanoyl-CoA + FAD  (cytosol)
   Genes: boz:DBV39_00575

5. Decanoyl-CoA:(acceptor) 2,3-oxidoreductase, EC 1.3.3.6, 1.3.99.-, 1.3.99.13
   FADH2 + (2E)-Decenoyl-CoA → Decanoyl-CoA + FAD  (cytosol)
   Genes: boz:DBV39_00575

6. primary_alcohol:NAD+ oxidoreductase, EC 1.1.1.1, 1.1.1.71
   1-Alcohol + NAD ⇌ RCHO + NADH + H+  (cytosol)
   Genes: bals:HWV54_06770

7. Aldehyde:NAD+ oxidoreductase, EC 1.2.1.3, 1.2.1.5
   H2O + NAD + RCHO ⇌ Fatty acid + NADH + 2 H+  (cytosol)
   Genes: bara:BA1379B_001020

Genes: fnu:FN1424, boz:DBV39_00575, dex:HWD60_13890, bals:HWV54_06770, bara:BA1379B_001020

Subsystem: Fatty Acid Degradation